Glutamate metabolism in an organism or community that the file does not name
Subsystem of iAT_PLT_636 (SBRG/bigg_models_data), a genome-scale metabolic model of an organism or community that the file does not name. It holds 10 reactions and 12 genes.

reaction | equation | compartment | EC | gene rule | PMID
Glutaminase (mitochondrial) | L-Glutamine mitochondria + H2O mitochondria → Ammonium mitochondria + L-Glutamate mitochondria | mitochondrion | 1.4.1.13, 1.4.7.1, 3.5.1.2 | 2744 or 27165 | -
GLUDxm | L-Glutamate mitochondria + H2O mitochondria + Nicotinamide adenine dinucleotide mitochondria ⇌ Nicotinamide adenine dinucleotide - reduced mitochondria + H+ mitochondria + 2-Oxoglutarate mitochondria + Ammonium mitochondria | mitochondrion | - | 2746 | -
4-aminobutyrate transaminase, reversible (mitochondrial) | 4-Aminobutanoate mitochondria + 2-Oxoglutarate mitochondria ⇌ Succinic semialdehyde mitochondria + L-Glutamate mitochondria | mitochondrion | 2.6.1.19 | 18 | -
Succinate-semialdehyde:NAD+ oxidoreductase, mitochondria | Nicotinamide adenine dinucleotide mitochondria + H2O mitochondria + Succinic semialdehyde mitochondria → Nicotinamide adenine dinucleotide - reduced mitochondria + 2 H+ mitochondria + Succinate mitochondria | mitochondrion | 1.2.1.16, 1.2.1.24 | 7915 | -
Glutathione oxidoreductase | Nicotinamide adenine dinucleotide phosphate - reduced mitochondria + H+ mitochondria + Oxidized glutathione mitochondria → Nicotinamide adenine dinucleotide phosphate mitochondria + 2 Reduced glutathione mitochondria | mitochondrion | 1.8.1.7 | 2936 | -
Carbamoyl-phosphate synthase (ammonia) (mitochondria | 2 ATP mitochondria + Bicarbonate mitochondria + Ammonium mitochondria → Phosphate mitochondria + 2 ADP mitochondria + Carbamoyl phosphate mitochondria + 2 H+ mitochondria | mitochondrion | 6.3.4.16, 6.3.5.5 | 1373 | -
L-alanine transaminase | 2-Oxoglutarate cytosol + L-Alanine cytosol ⇌ Pyruvate cytosol + L-Glutamate cytosol | cytosol | 2.6.1.2 | 84706 or 2875 | -
Glutamate Decarboxylase | L-Glutamate cytosol + H+ cytosol → 4-Aminobutanoate cytosol + CO2 cytosol | cytosol | 4.1.1.15 | 2571 or 2572 | -
Glutamine synthetase | ATP cytosol + L-Glutamate cytosol + Ammonium cytosol → H+ cytosol + Phosphate cytosol + L-Glutamine cytosol + ADP cytosol | cytosol | 6.3.1.2 | 2752 | -
GTHO | H+ cytosol + Oxidized glutathione cytosol + Nicotinamide adenine dinucleotide phosphate - reduced cytosol → Nicotinamide adenine dinucleotide phosphate cytosol + 2 Reduced glutathione cytosol | cytosol | - | 2936 | -